C_comes_ATCC27758 (cumbof/muODE): PWY-8328
Organism: an organism or community that the file does not name
3 reactions and 1 gene.

reaction | equation | compartment | EC | gene rule | PMID
rxn00175_c0: Acetate:CoA ligase (AMP-forming) | ATP + CoA + Acetate => H+ + AMP + PPi + Acetyl-CoA | cytosol | 6.2.1.1 | NZ_DS499516_1_15 | -
rxn00226_c0: ATP:acetate adenylyltransferase | ATP + Acetate => PPi + Acetyl adenylate | cytosol | 6.2.1.1 | NZ_DS499516_1_15 | -
rxn00176_c0: acetyl adenylate:CoA acetyltransferase | CoA + Acetyl adenylate => H+ + AMP + Acetyl-CoA | cytosol | 6.2.1.1 | NZ_DS499516_1_15 | -